A KEGG organism pathway
Organism: Glaesserella parasuis ZJ0906 (Prokaryotes > Bacteria > other Gammaproteobacteria > Glaesserella)
Projected from a reference pathway through KEGG orthologs, so not all of it need apply to this organism.

[Reaction sequence 1]
Step 1: Chorismate <=> Isochorismate (R01717, EC 5.4.4.2). Catalysed by menaquinone-specific isochorismate synthase: K756_00370.
Step 2: Isochorismate => 2-Succinyl-5-enolpyruvyl-6-hydroxy-3-cyclohexene-1-carboxylate. Isochorismate + 2-Oxoglutarate <=> 2-Succinyl-5-enolpyruvyl-6-hydroxy-3-cyclohexene-1-carboxylate + CO2 (R08165, EC 2.2.1.9). Catalysed by 2-succinyl-5-enolpyruvyl-6-hydroxy-3-cyclohexene-1-carboxylate synthase: K756_00425.
Step 3: 2-Succinyl-5-enolpyruvyl-6-hydroxy-3-cyclohexene-1-carboxylate => (1R,6R)-6-Hydroxy-2-succinylcyclohexa-2,4-diene-1-carboxylate. 2-Succinyl-5-enolpyruvyl-6-hydroxy-3-cyclohexene-1-carboxylate <=> (1R,6R)-6-Hydroxy-2-succinylcyclohexa-2,4-diene-1-carboxylate + Pyruvate (R08166, EC 4.2.99.20). Catalysed by 2-succinyl-6-hydroxy-2,4-cyclohexadiene-1-carboxylate synthase: K756_00420.
Step 4: (1R,6R)-6-Hydroxy-2-succinylcyclohexa-2,4-diene-1-carboxylate => 2-Succinylbenzoate. 2-Succinylbenzoate + H2O <=> (1R,6R)-6-Hydroxy-2-succinylcyclohexa-2,4-diene-1-carboxylate (R04031, EC 4.2.1.113). Catalysed by o-succinylbenzoate synthase: K756_04690.
Step 5: 2-Succinylbenzoate => 2-Succinylbenzoyl-CoA. ATP + 2-Succinylbenzoate + CoA <=> AMP + Diphosphate + 2-Succinylbenzoyl-CoA (R04030, EC 6.2.1.26). Catalysed by o-succinylbenzoate---CoA ligase: K756_04600.
Step 6: 2-Succinylbenzoyl-CoA <=> 1,4-Dihydroxy-2-naphthoyl-CoA. 2-Succinylbenzoyl-CoA <=> 1,4-Dihydroxy-2-naphthoyl-CoA + H2O (R07263, EC 4.1.3.36). Catalysed by naphthoate synthase: K756_10200.
Step 7: 1,4-Dihydroxy-2-naphthoyl-CoA => 1,4-Dihydroxy-2-naphthoate. 1,4-Dihydroxy-2-naphthoyl-CoA + H2O <=> 1,4-Dihydroxy-2-naphthoate + CoA (R07262, EC 3.1.2.28). Catalysed by 1,4-dihydroxy-2-naphthoyl-CoA hydrolase: K756_07185.
Step 8: 1,4-Dihydroxy-2-naphthoate + all-trans-Polyprenyl diphosphate => Demethylmenaquinol. all-trans-Polyprenyl diphosphate + 1,4-Dihydroxy-2-naphthoate <=> Demethylmenaquinol + Diphosphate + CO2 (R10757, EC 2.5.1.74). Catalysed by 1,4-dihydroxy-2-naphthoate polyprenyltransferase: K756_01525.
Step 9: Demethylmenaquinol => Menaquinol. Demethylmenaquinol + S-Adenosyl-L-methionine <=> Menaquinol + S-Adenosyl-L-homocysteine (R09736, EC 2.1.1.163). Catalysed by demethylmenaquinone methyltransferase / 2-methoxy-6-polyprenyl-1,4-benzoquinol methylase: K756_08275.

[Reaction sequence 2 (genes listed for only part of it)]
Step 1: Chorismate <=> 4-Hydroxybenzoate. 4-Hydroxybenzoate + Pyruvate <=> Chorismate (R01302, EC 4.1.3.40). Catalysed by chorismate lyase: K756_08875.
Step 2: 4-Hydroxybenzoate + all-trans-Polyprenyl diphosphate => 4-Hydroxy-3-polyprenylbenzoate. all-trans-Polyprenyl diphosphate + 4-Hydroxybenzoate <=> 4-Hydroxy-3-polyprenylbenzoate + Diphosphate (R05000, EC 2.5.1.39). Catalysed by 4-hydroxybenzoate polyprenyltransferase: ubiA (K756_02695).
Step 3: 4-Hydroxy-3-polyprenylbenzoate => 2-Polyprenylphenol. 2-Polyprenylphenol + CO2 <=> 4-Hydroxy-3-polyprenylbenzoate (R04985, EC 4.1.1.98). Catalysed by 4-hydroxy-3-polyprenylbenzoate decarboxylase: K756_08890; flavin prenyltransferase: K756_04965.
Step 4: 2-Polyprenylphenol => 2-Polyprenyl-6-hydroxyphenol. 2-Polyprenylphenol + NADPH + H+ + Oxygen <=> 2-Polyprenyl-6-hydroxyphenol + NADP+ + H2O (R08768, EC 1.14.13.240). Catalysed by 2-polyprenylphenol 6-hydroxylase: K756_06675.
Step 5: 2-Polyprenyl-6-hydroxyphenol => 2-Polyprenyl-6-methoxyphenol. Reaction R08769. No gene is listed for this step.
Step 6: 2-Polyprenyl-6-methoxyphenol => 2-Methoxy-6-all-trans-polyprenyl-1,4-benzoquinol. Reaction R12658. No gene is listed for this step.
Step 7: 2-Methoxy-6-all-trans-polyprenyl-1,4-benzoquinol => 5-Methoxy-2-methyl-3-(all-trans-polyprenyl)benzene-1,4-diol. S-Adenosyl-L-methionine + 2-Methoxy-6-all-trans-polyprenyl-1,4-benzoquinol <=> S-Adenosyl-L-homocysteine + 5-Methoxy-2-methyl-3-(all-trans-polyprenyl)benzene-1,4-diol (R09737, EC 2.1.1.201). Catalysed by demethylmenaquinone methyltransferase / 2-methoxy-6-polyprenyl-1,4-benzoquinol methylase: K756_08275.
Step 8: 5-Methoxy-2-methyl-3-(all-trans-polyprenyl)benzene-1,4-diol => 3-Demethylubiquinol. 5-Methoxy-2-methyl-3-(all-trans-polyprenyl)benzene-1,4-diol + Reduced acceptor + Oxygen <=> 3-Demethylubiquinol + Acceptor + H2O (R12067, EC 1.14.99.60). Catalysed by 3-demethoxyubiquinol 3-hydroxylase: K756_11645.
Step 9: 3-Demethylubiquinol => Ubiquinol. Reaction R12657. No gene is listed for this step.

[Further reactions]
* Links 2-Polyprenyl-3-methyl-6-methoxy-1,4-benzoquinone and 2-Polyprenyl-3-methyl-5-hydroxy-6-methoxy-1,4-benzoquinone. 2-Polyprenyl-3-methyl-6-methoxy-1,4-benzoquinone + Reduced acceptor + Oxygen <=> 2-Polyprenyl-3-methyl-5-hydroxy-6-methoxy-1,4-benzoquinone + Acceptor + H2O (R08775, EC 1.14.13.-). Catalysed by 3-demethoxyubiquinol 3-hydroxylase: K756_11645.
* 2-Polyprenyl-6-methoxy-1,4-benzoquinone + S-Adenosyl-L-methionine <=> 2-Polyprenyl-3-methyl-6-methoxy-1,4-benzoquinone + S-Adenosyl-L-homocysteine (R08774). Catalysed by demethylmenaquinone methyltransferase / 2-methoxy-6-polyprenyl-1,4-benzoquinol methylase: K756_08275.

This pathway is Ubiquinone and other terpenoid-quinone biosynthesis - Glaesserella parasuis ZJ0906.
KEGG pathway hpaz00130
Class: Metabolism > Metabolism of cofactors and vitamins

[Modules complete in this genome]
* Menaquinone biosynthesis, chorismate (+ polyprenyl-PP) => menaquinol (M00116)
